alpha-Linolenic acid metabolism in Ligilactobacillus salivarius UCC118
Subsystem of Lactobacillus salivarius UCC118 (Tjmoutinho/Lactobacillus), a genome-scale metabolic model of Ligilactobacillus salivarius UCC118. It holds 3 reactions and 1 gene.
The model file names no subsystems; reactions are grouped by the subsystem or pathway that their identifiers have in BiGG, VMH, KEGG or MetaCyc, so a group may be only a fragment of its pathway.

reaction | equation | compartment | EC | gene rule | PMID
rxn07680 | NAD + 3-Hydroxy-OPC8-CoA ⇌ NADH + H+ + 3-Oxo-OPC8-CoA | cytosol | 1.1.1.211, 1.1.1.35 | 362948_._14_._peg_._212 | -
rxn07688 | NAD + 3-Hydroxy-OPC4-CoA ⇌ NADH + H+ + 3-Oxo-OPC4-CoA | cytosol | 1.1.1.211, 1.1.1.35 | 362948_._14_._peg_._212 | -
rxn07684 | NAD + 3-Hydroxy-OPC6-CoA ⇌ NADH + H+ + 3-Oxo-OPC6-CoA | cytosol | 1.1.1.211, 1.1.1.35 | 362948_._14_._peg_._212 | -